Andres (Talon-Jost/SynCom): choline biosynthesis I
Organism: an organism or community that the file does not name
5 reactions and 2 genes.

1. Phosphoethanolamine phosphohydrolase, EC 3.1.3.75
   H2O + Phosphoethanolamine → Phosphate + Aminoethanol  (cytosol)
   Genes: gnl_DSMZ_unitig_0_quiver_consensus_6646907_6645906

2. Phosphocholine phosphohydrolase, EC 3.1.3.75
   H2O + Phosphocholine → Phosphate + Choline  (cytosol)
   Genes: gnl_DSMZ_unitig_0_quiver_consensus_6646907_6645906

3. S-Adenosyl-L-methionine:ethanolamine-phosphate N-methyltransferase, EC 2.1.1.103
   S-Adenosyl-L-methionine + Phosphoethanolamine ⇌ H+ + S-Adenosyl-homocysteine + N-Methylethanolamine phosphate  (cytosol)
   Genes: gnl_DSMZ_unitig_0_quiver_consensus_549522_548809

4. S-Adenosyl-L-methionine:phosphodimethylethanolamine N-methyltransferase, EC 2.1.1.103
   H+ + Phosphocholine + S-Adenosyl-homocysteine → S-Adenosyl-L-methionine + Phosphodimethylethanolamine  (cytosol)
   Genes: gnl_DSMZ_unitig_0_quiver_consensus_549522_548809

5. S-Adenosyl-L-methionine:methylethanolamine phosphate N-methyltransferase, EC 2.1.1.103
   S-Adenosyl-L-methionine + N-Methylethanolamine phosphate → H+ + S-Adenosyl-homocysteine + Phosphodimethylethanolamine  (cytosol)
   Genes: gnl_DSMZ_unitig_0_quiver_consensus_549522_548809